Androgen metabolism in Homo sapiens
Subsystem of model_modified (SysBioChalmers/EnzymeConstrained_humanModels), a genome-scale metabolic model of Homo sapiens. It holds 16 reactions and 14 genes.

- 4-androstene-3,17-dione + H+ + NADPH => NADP+ + testosterone in the cytosol. HMR_1973 (EC 1.1.1.62, 1.1.1.64), encoded by HSD17B1 or HSD17B7 or HSD17B12 or AKR1C3 or HSD17B11 or HSD17B8. PMID 2197970, 8547185, 8075637, 9536209, 10049998.
- H+ + NADPH + testosterone => 5-alpha-dihydrotestosterone + NADP+ in the cytosol. 3-Oxo-5Alpha-Steroid 4-Dehydrogenase (NADP+) (EC 1.3.1.22), encoded by SRD5A3 or SRD5A1 or SRD5A2. PMID 2339109, 1944596, 9208814, 17986282, 9536209.
- 5-alpha-dihydrotestosterone + H+ + sulfate <=> 5alpha-dihydrotestosterone-sulfate + H2O in the cytosol. HMR_2025 (EC 3.1.6.2), encoded by STS. PMID 11886493.
- 4-androstene-3,17-dione + H+ + NADPH => NADP+ + testosterone in the endoplasmic reticulum. HMR_1974 (EC 1.1.1.62, 1.1.1.64), encoded by HSD17B1 or HSD17B7 or HSD17B12 or AKR1C3 or HSD17B11 or HSD17B8. PMID 10049998.
- H+ + NADPH + testosterone => 5-alpha-dihydrotestosterone + NADP+ in the endoplasmic reticulum. HMR_1977 (EC 1.3.1.22), encoded by SRD5A3 or SRD5A1 or SRD5A2. PMID 2339109, 1944596, 9208814, 17986282, 9536209.
- 4-androstene-3,17-dione + H+ + NADPH <=> 5alpha-androstane-3,17-dione + NADP+ in the cytosol. Delta4-3-Oxosteroid 5Beta-Reductase (EC 1.3.1.3, 1.3.99.6), encoded by AKR1D1.
- 5alpha-androstane-3,17-dione + H+ + NADH => androsterone + NAD+ in the cytosol. 3 (Or 17)Alpha-Hydroxysteroid Dehydrogenase (EC 1.1.1.209, 1.1.1.213, 1.1.1.50), encoded by AKR1C2 or AKR1C1 or AKR1C3.
- androsterone sulfate + H2O <=> androsterone + H+ + sulfate in the cytosol. HMR_2020 (EC 3.1.6.2), encoded by STS. PMID 2969800.
- 5alpha-androstane-3,17-dione + H+ + NADPH => androsterone + NADP+ in the cytosol. 3 (Or 17)Alpha-Hydroxysteroid Dehydrogenase (EC 1.1.1.209, 1.1.1.213, 1.1.1.50), encoded by AKR1C2 or AKR1C1 or AKR1C3.
- 4-androstene-3,17-dione + H+ + NADPH <=> 5alpha-androstane-3,17-dione + NADP+ in the endoplasmic reticulum. HMR_2015 (EC 1.3.1.22), encoded by SRD5A3 or SRD5A1 or SRD5A2.
- 5alpha-androstane-3,17-dione + H+ + NADH => androsterone + NAD+ in the endoplasmic reticulum. HMR_2017 (EC 1.1.1.209, 1.1.1.213, 1.1.1.50), encoded by AKR1C2 or AKR1C1 or AKR1C3.
- 5alpha-androstane-3,17-dione + H+ + NADPH => androsterone + NADP+ in the endoplasmic reticulum. HMR_2019 (EC 1.1.1.209, 1.1.1.213, 1.1.1.50), encoded by AKR1C2 or AKR1C1 or AKR1C3.
- PAPS + pregnenolone => H+ + PAP + pregnenolone sulfate in the cytosol. HMR_1952 (EC 2.8.2.2), encoded by SULT2B1.
- H2O + pregnenolone sulfate => H+ + pregnenolone + sulfate in the cytosol. HMR_1953 (EC 3.1.6.2), encoded by STS. PMID 10049998, 1606923.
- 17alpha-hydroxypregnenolone + PAPS => 17alpha-hydroxypregnenolone sulfate + H+ + PAP in the cytosol. Alcohol Sulfotransferase (EC 2.8.2.2), encoded by SULT2B1. PMID 1606923, 10049998.
- 17alpha-hydroxypregnenolone sulfate + H2O => 17alpha-hydroxypregnenolone + H+ + sulfate in the cytosol. HMR_1963 (EC 3.1.6.2), encoded by STS. PMID 1606923, 10049998.